Organism: Saccharomyces cerevisiae
Category: Metabolite Pathway / Metabolic

Summary
The biosynthesis of cardiolipin (CL) begins in the endoplasmic reticulum. Glycerone phosphate interacts with an NADPH resulting in the release of NADP and glycerol 3-phosphate. Glycerol 3-phosphate reacts with glycerol-3-phosphate O-acyltransferase resulting in the release of 1-acyl-sn-glycerol 3-phosphate (lysophosphatidic acid or LysoPA). The resulting compound reacts with an acyl-CoA via lysophosphatidate acyltransferase, resulting in the release of a phosphatidic acid (PA or 1,2-diacyl-sn-glycerol 3-phosphate). Phosphatidic acid is transported to the mitochondrial outer membrane. Once in, it gets transported into the mitochondrial inner membrane. The phosphatidic acid reacts with cytidine triphosphate through a phosphatidate cytidyltransferase resulting in the release of a CDP-diacylglycerol (CDP-DG). The resulting compound reacts with a glycerol 3-phosphate through a CDP-diacylglycerol-glycerol-3-phosphate 3-phosphatidyltransferase resulting in the release of cytidine monophosphate and phosphatidylglycerophosphate (PGP). PGP reacts with phosphatidylglycerophosphatase GEP4 resulting in the release of phosphatidylglycerol (PG). PG reacts with a CDP-DG through a cardiolipin synthase resulting in the release of CL and cytidine monophosphate. Cardiolipin remodelling begins with the removal of an acyl chain to form 1-monolysocardiolipin (1-MLCL) via the lipase Cld1p. This is followed by the enzyme Taz1p transferring an acyl chain from a phospholipid (e.g. phosphatidylcholine) to reform cardiolipin.

Steps
1. Hydrogen Ion + Glycerone phosphate + NADPH => NADP + Glycerol 3-phosphate
2. (2E)-Hexadecenoyl-CoA + Glycerol 3-phosphate => Coenzyme A + 1-palmitoylglycerol 3-phosphate; enzyme: Glycerol-3-phosphate O-acyltransferase (GPT2, SCT1)
3. Palmityl-CoA + 1-palmitoylglycerol 3-phosphate => Coenzyme A + PA(14:0/14:1(11Z)); enzyme: oleoyl-CoA: lysophosphatidate acyltransferase (LOA1, ALE1, TGL4, SLC1, TGL5)
4. Transport: PA(14:0/14:1(11Z)) [Mitochondrial Outer Membrane] => PA(14:0/14:1(11Z)) [Inner Membrane]; transporter: Ups1/Mdm35p heterodimer (UPS1, MDM35)
5. Transport: PA(14:0/14:1(11Z)) [Endoplasmic Reticulum] => PA(14:0/14:1(11Z)) [Mitochondrial Outer Membrane]; transporter: ERMES COMPLEX (MMM1, MDM12, MDM10, MDM34)
6. PA(14:0/14:1(11Z)) + Cytidine triphosphate + Hydrogen Ion => CDP-DG(14:0/14:1(11Z)) + Pyrophosphate; enzyme: Phosphatidate cytidylyltransferase (CDS1, TAM41); EC 2.7.7.41
7. CDP-DG(14:0/14:1(11Z)) + Glycerol 3-phosphate => Cytidine monophosphate + PGP(16:0/16:0) + Hydrogen Ion; enzyme: CDP-diacylglycerol--glycerol-3-phosphate 3-phosphatidyltransferase (PGS1); EC 2.7.8.5
8. Water + PGP(16:0/16:0) => PG(16:0/16:0) + Phosphate; enzyme: Phosphatidylglycerophosphatase GEP4, mitochondrial (GEP4); EC 3.1.3.27
9. PG(16:0/16:0) + CDP-DG(22:0/22:1(9Z)) => Cytidine monophosphate + Hydrogen Ion + CL(14:0/14:1(11Z)/22:0/22:1(9Z)); enzyme: Cardiolipin synthase (CMP-forming) (CRD1); EC 2.7.8.41
10. CL(14:0/14:1(11Z)/22:0/22:1(9Z)) => CL(14:0/14:1(11Z)/22:0/22:1(9Z)) (the change is not specified)
11. CL(14:0/14:1(11Z)/22:0/22:1(9Z)) => 1-MLCL(0:0/16:0/16:0/16:0); enzyme: lipase Cldp1 (CENPK1137D_3078)
12. 1-MLCL(0:0/16:0/16:0/16:0) => 2-MLCL(16:0/16:0/16:0/0:0)
13. 2-MLCL(16:0/16:0/16:0/0:0) => 2-MLCL(16:0/16:0/16:0/0:0) (the change is not specified)
14. 2-MLCL(16:0/16:0/16:0/0:0) => CL(14:0/14:1(11Z)/22:0/22:1(9Z)); enzyme: transacylase Taz1p (CENPK1137D_1833)

Proteins
Glycerol-3-phosphate O-acyltransferase 2 (GPT2, P36148); Glycerol-3-phosphate O-acyltransferase 1 (SCT1, P32784); acyl-CoA:lyso-phospholipid acyltransferase (ALE1, Q08548); Probable 1-acyl-sn-glycerol-3-phosphate acyltransferase (SLC1, P33333); Lipase 4 (TGL4, P36165); Lysophosphatidic acid:oleoyl-CoA acyltransferase 1 (LOA1, Q06508); Lipase 5 (TGL5, Q12043); CDP-diacylglycerol--glycerol-3-phosphate 3-phosphatidyltransferase (PGS1, P25578); Phosphatidate cytidylyltransferase, mitochondrial (TAM41, P53230); Phosphatidylglycerophosphatase GEP4, mitochondrial (GEP4, P38812); Protein UPS1, mitochondrial (UPS1, Q05776); Mitochondrial distribution and morphology protein 34 (MDM34, P53083); Phosphatidate cytidylyltransferase (CDS1, P38221); Mitochondrial distribution and morphology protein 35 (MDM35, O60200); Maintenance of mitochondrial morphology protein 1 (MMM1, P41800); Mitochondrial distribution and morphology protein 10 (MDM10, P18409); Mitochondrial distribution and morphology protein 12 (MDM12, Q92328); Cardiolipin synthase (CMP-forming) (CRD1, Q07560); lipase Cldp1 (CENPK1137D_3078, N1P9W4); transacylase Taz1p (CENPK1137D_1833, N1NWI7)

Metabolites
(2E)-Hexadecenoyl-CoA; 1-MLCL(0:0/16:0/16:0/16:0); 1-palmitoylglycerol 3-phosphate; 2-MLCL(16:0/16:0/16:0/0:0); CDP-DG(14:0/14:1(11Z)); CDP-DG(22:0/22:1(9Z)); CL(14:0/14:1(11Z)/22:0/22:1(9Z)); Coenzyme A; Cytidine monophosphate; Cytidine triphosphate; Glycerol 3-phosphate; Glycerone phosphate; Hydrogen Ion; NADP; NADPH; PA(14:0/14:1(11Z)); PG(16:0/16:0); PGP(16:0/16:0); Palmityl-CoA; Phosphate; Pyrophosphate; Water

References
PMID 8196651, PMID 7961476, PMID 15210723, PMID 7476212, PMID 8789261, PMID 9169874, PMID 11544256, PMID 8196765, PMID 24374639, PMID 7608137, PMID 1332308, PMID 8972579, PMID 8203164

Pathway: Cardiolipin Biosynthesis CL(14:0/14:1(11Z)/22:0/22:1(9Z)) (SMP0007608, PW008466)